A KEGG organism pathway
Organism: Bacillus sp. SDLI1 (Prokaryotes > Bacteria > Bacilli > Bacillus)
Genes are placed on KEGG's reference pathway by orthology. The organism may not use every step.

## Genes
* AUL54_03945: Ku protein [K10979]
* ligD (AUL54_03950): ATP-dependent DNA ligase [K01971; EC 6.5.1.1]

The pathway described above: Non-homologous end-joining - Bacillus sp. SDLI1
KEGG pathway bacs03450
Class: Genetic Information Processing > Replication and repair
